One subsystem of Lactobacillus crispatus ST1 (Tjmoutinho/Lactobacillus), a genome-scale metabolic model of Lactobacillus crispatus ST1: 8 reactions and 8 genes.
The model file names no subsystems; reactions are grouped by the subsystem or pathway that their identifiers have in BiGG, VMH, KEGG or MetaCyc, so a group may be only a fragment of its pathway.

- 2 Cytochrome c3+ + D-Lactate <-> Pyruvate + 2 H+ + 2 Cytochrome c2+ in the cytosol. (R)-Lactate:ferricytochrome-c 2-oxidoreductase (EC 1.1.2.4), encoded by 748671_._3_._peg_._49.
- O2 + Phosphate + Pyruvate + H+ -> CO2 + H2O2 + Acetylphosphate in the cytosol. Pyruvate:oxygen 2-oxidoreductase (phosphorylating) (EC 1.2.3.3), encoded by 748671_._3_._peg_._1979.
- H2O + ATP + Pyruvate -> Phosphate + AMP + Phosphoenolpyruvate + 3 H+ in the cytosol. ATP:pyruvate,water phosphotransferase (EC 2.7.9.2), encoded by 748671_._3_._peg_._1535.
- Phosphate + Oxaloacetate + H+ <-> H2O + CO2 + Phosphoenolpyruvate in the cytosol. phosphate:oxaloacetate carboxy-lyase (adding phosphate;phosphoenolpyruvate-forming) (EC 4.1.1.31), encoded by 748671_._3_._peg_._1941.
- NAD + D-Lactate <-> NADH + Pyruvate + H+ in the cytosol. (R)-Lactate:NAD+ oxidoreductase (EC 1.1.1.28), encoded by 748671_._3_._peg_._49 or 748671_._3_._peg_._49.
- 2 Cytochrome c3+ + L-Lactate <-> Pyruvate + 2 H+ + 2 Cytochrome c2+ in the cytosol. (S)-Lactate:ferricytochrome-c 2-oxidoreductase (EC 1.1.2.3), encoded by 748671_._3_._peg_._1459 or 748671_._3_._peg_._266 or 748671_._3_._peg_._939.
- Oxaloacetate + H+ -> CO2 + Pyruvate in the cytosol. oxaloacetate carboxy-lyase (pyruvate-forming) (EC 1.1.1.38, 1.1.1.40, 4.1.1.112), encoded by 748671_._3_._peg_._1151.
- H2O + NAD + 2-Oxopropanal -> NADH + Pyruvate + 2 H+ in the cytosol. Pyruvaldehyde:NAD+ oxidoreductase (EC 1.2.1.22, 1.2.1.23, 1.2.1.3), no gene assigned.

Subsystem: Pyruvate metabolism